One subsystem of Roseobacter-litoralis-strain-B14-M9 (27410/27410-2020-group-project-group11_-roseobacter), a genome-scale metabolic model of Roseobacter litoralis: 12 reactions and 22 genes.
The model file names no subsystems; reactions are grouped by the subsystem or pathway that their identifiers have in BiGG, VMH, KEGG or MetaCyc, so a group may be only a fragment of its pathway.

- Cys-Gly + H2O → L-Cysteine + Glycine in the cytosol. Alanyl aminopeptidase (cys-gly) (EC 3.4.13.18), encoded by WP_187428722.1 or WP_187429331.1 or WP_187430176.1 or WP_187430386.1.
- O-Acetyl-L-serine + Reduced thioredoxin + Thiosulfate ⇌ Acetate + L-Cysteine + H+ + Sulfite + Oxidized thioredoxin in the cytosol. Cysteine synthase  Thiosulfate (EC 2.5.1.47, 2.5.1.49, 4.2.99.8), no gene assigned.
- L-Cysteine + H2O → Hydrogen sulfide + Ammonium + Pyruvate in the cytosol. Cysteine Desulfhydrase (EC 4.4.1.8), encoded by WP_187430734.1 or WP_187431264.1 or WP_187432213.1.
- O-Acetyl-L-serine + Hydrogen sulfide → Acetate + L-Cysteine + H+ in the cytosol. Cysteine synthase (EC 2.5.1.65), encoded by WP_187430774.1.
- L-Cysteine → L-Alanine + Sulfur in the cytosol. Cysteine desulfurase, encoded by WP_187430176.1.
- ATP + GTP + H2O + Sulfate → Adenosine 5'-phosphosulfate + GDP + Phosphate + Diphosphate in the cytosol. Sulfate adenyltransferase (EC 2.7.7.4), encoded by WP_187429015.1 or WP_187429016.1.
- Adenosine 5'-phosphosulfate + ATP → ADP + H+ + 3'-Phosphoadenylyl sulfate in the cytosol. Adenylyl-sulfate kinase (EC 2.7.1.25), encoded by WP_187428518.1.
- 3'-Phosphoadenylyl sulfate + Reduced thioredoxin → 2 H+ + Adenosine 3',5'-bisphosphate + Sulfite + Oxidized thioredoxin in the cytosol. Phosphoadenylyl-sulfate reductase (thioredoxin) (EC 1.8.4.8), encoded by WP_187428488.1 or WP_187430179.1 or WP_187430415.1 or WP_187431784.1.
- H2O + Adenosine 3',5'-bisphosphate → AMP + Phosphate in the cytosol. 3',5'-bisphosphate nucleotidase (EC 3.1.3.7), encoded by WP_187428426.1 or WP_187428634.1 or WP_187431942.1.
- Glutaredoxin (reduced) + 3'-Phosphoadenylyl sulfate → Glutaredoxin (oxidized) + 2 H+ + Adenosine 3',5'-bisphosphate + Sulfite in the cytosol. Phosphoadenylyl-sulfate reductase (glutaredoxin) (EC 1.8.4.8), encoded by WP_187428444.1.
- Acetyl-CoA + L-Serine ⇌ O-Acetyl-L-serine + Coenzyme A in the cytosol. Serine O-acetyltransferase (EC 2.3.1.30), encoded by WP_187428012.1 or WP_187429196.1.
- O-Acetyl-L-serine + Thiosulfate → Acetate + S-Sulfo-L-cysteine in the cytosol. O-acetyl-L-serine sulfhydrylase (EC 2.5.1.47), encoded by WP_187431661.1.

Genes: WP_187428518.1, WP_187428722.1, WP_187429331.1, WP_187430176.1, WP_187430386.1, WP_187428426.1, WP_187428634.1, WP_187431942.1, WP_187430734.1, WP_187431264.1, WP_187432213.1, WP_187430774.1, WP_187428488.1, WP_187430179.1, WP_187430415.1, WP_187431784.1, WP_187428444.1, WP_187429015.1, WP_187429016.1, WP_187428012.1, WP_187429196.1, WP_187431661.1

Subsystem: Cysteine Metabolism